pyridoxal 5'-phosphate salvage I in Antarctobacter heliothermus
Subsystem of Antarctobacter_heliothermus (AuReMe/HoloInteract), a genome-scale metabolic model of Antarctobacter heliothermus. It holds 5 reactions and 3 genes.
The model file names no subsystems; reactions are grouped by the subsystem or pathway that their identifiers have in BiGG, VMH, KEGG or MetaCyc, so a group may be only a fragment of its pathway.

1. ATP:pyridoxal 5'-phosphotransferase (PYRAMKIN-RXN)
   ATP + pyridoxamine ⇌ H+ + ADP + pyridoxamine 5'-phosphate  (cytosol)
   Genes: BSI__Pflu_U_BE1__k141_49903_9

2. Pyridoxamine-5'-phosphate:oxygen oxidoreductase (deaminating) (PMPOXI-RXN)
   dioxygen + H2O + pyridoxamine 5'-phosphate → ammonium + hydrogen peroxide + pyridoxal 5'-phosphate  (cytosol)
   Genes: (BSI__Pflu_U_BE1__k141_18050_7) or (BSI__Pflu_U_BE1__k141_47666_3)

3. ATP:pyridoxal 5'-phosphotransferase (PYRIDOXKIN-RXN)
   pyridoxal + ATP ⇌ pyridoxal 5'-phosphate + H+ + ADP  (cytosol)
   Genes: BSI__Pflu_U_BE1__k141_49903_9

4. ATP:pyridoxal 5'-phosphotransferase (PNKIN-RXN)
   ATP + pyridoxine ⇌ H+ + ADP + pyridoxine 5'-phosphate  (cytosol)
   Genes: BSI__Pflu_U_BE1__k141_49903_9

5. Pyridoxine 5-phosphate:oxygen oxidoreductase (deaminating) (PNPOXI-RXN)
   dioxygen + pyridoxine 5'-phosphate → hydrogen peroxide + pyridoxal 5'-phosphate  (cytosol)
   Genes: (BSI__Pflu_U_BE1__k141_18050_7) or (BSI__Pflu_U_BE1__k141_47666_3)

Genes: BSI__Pflu_U_BE1__k141_49903_9, BSI__Pflu_U_BE1__k141_18050_7, BSI__Pflu_U_BE1__k141_47666_3